# Cardiolipin Biosynthesis CL(14:0/16:1(9Z)/20:0/20:4(5Z,8Z,11Z,14Z)) (SMP0082972, PW083990)

Organism: Caenorhabditis elegans
Category: Metabolic

## Summary
Cardiolipin (CL) is an important component of the inner mitochondrial membrane where it constitutes about 20% of the total lipid composition. It is essential for the optimal function of numerous enzymes that are involved in mitochondrial energy metabolism (Wikipedia). Cardiolipin biosynthesis occurs mainly in the mitochondria, but there also exists an alternative synthesis route for CDP-diacylglycerol that takes place in the endoplasmic reticulum. This second route may supplement this pathway. All membrane-localized enzymes are coloured dark green in the image. First, dihydroxyacetone phosphate (or glycerone phosphate) from glycolysis is used by the cytosolic enzyme glycerol-3-phosphate dehydrogenase [NAD(+)] to synthesize sn-glycerol 3-phosphate. Second, the mitochondrial outer membrane enzyme glycerol-3-phosphate acyltransferase esterifies an acyl-group to the sn-1 position of sn-glycerol 3-phosphate to form 1-acyl-sn-glycerol 3-phosphate (lysophosphatidic acid or LPA). Third, the enzyme 1-acyl-sn-glycerol-3-phosphate acyltransferase converts LPA into phosphatidic acid (PA or 1,2-diacyl-sn-glycerol 3-phosphate) by esterifying an acyl-group to the sn-2 position of the glycerol backbone. PA is then transferred to the inner mitochondrial membrane to continue cardiolipin synthesis. Fourth, magnesium-dependent phosphatidate cytidylyltransferase catalyzes the conversion of PA into CDP-diacylglycerol. Fifth, CDP-diacylglycerol--glycerol-3-phosphate 3-phosphatidyltransferase synthesizes phosphatidylglycerophosphate (PGP). Sixth, phosphatidylglycerophosphatase and protein-tyrosine phosphatase dephosphorylates PGP to form phosphatidylglycerol (PG). Last, cardiolipin synthase catalyzes the synthesis of cardiolipin by transferring a phosphatidyl group from a second CDP-diacylglycerol to PG.

## Proteins
Probable glycerol-3-phosphate dehydrogenase 2 (gpdh-2, P34517); Probable cardiolipin synthase (CMP-forming) (crls-1, O01916); Uncharacterized protein (F13D11.3, Q19388); CDP-diacylglycerol--glycerol-3-phosphate 3-phosphatidyltransferase (pgs-1, Q9BL79); Phosphatidate cytidylyltransferase (cdgs-1, P53439); Putative 1-acyl-sn-glycerol-3-phosphate acyltransferase acl-1 (acl-1, Q93841); Probable glycerol-3-phosphate acyltransferase, mitochondrial (acl-6, Q22949)

## Metabolites
CDP-DG(14:0/16:1(9Z)); CDP-DG(20:0/20:4(5Z,8Z,11Z,14Z)); CL(14:0/16:1(9Z)/20:0/20:4(5Z,8Z,11Z,14Z)); Coenzyme A; Cytidine monophosphate; Cytidine triphosphate; Dihydroxyacetone phosphate; Glycerol 3-phosphate; Hydrogen Ion; LPA(14:0/0:0); NAD; NADH; PA(14:0/16:1(9Z)); PG(14:0/16:1(9Z)); PGP(14:0/16:1(9Z)); Palmitoleyl-CoA; Phosphate; Pyrophosphate; Tetradecanoyl-CoA; Water

## Reactions and transport
1. NADH + Dihydroxyacetone phosphate + Hydrogen Ion => NAD + Glycerol 3-phosphate; enzyme: Glycerol-3-phosphate dehydrogenase [NAD(+)], cytoplasmic (gpdh-2)
2. Tetradecanoyl-CoA + Glycerol 3-phosphate => Coenzyme A + LPA(14:0/0:0); enzyme: Probable glycerol-3-phosphate acyltransferase, mitochondrial (acl-6)
3. LPA(14:0/0:0) + Palmitoleyl-CoA => Coenzyme A + PA(14:0/16:1(9Z)); enzyme: Putative 1-acyl-sn-glycerol-3-phosphate acyltransferase acl-1 (acl-1)
4. Transport: PA(14:0/16:1(9Z)) [Mitochondrial Outer Membrane] => PA(14:0/16:1(9Z)) [Mitochondrial Inner Membrane]
5. Cytidine triphosphate + PA(14:0/16:1(9Z)) => CDP-DG(14:0/16:1(9Z)) + Pyrophosphate; enzyme: Phosphatidate cytidylyltransferase (cdgs-1); EC 2.7.7.41
6. CDP-DG(14:0/16:1(9Z)) + Glycerol 3-phosphate => Cytidine monophosphate + PGP(14:0/16:1(9Z)); enzyme: CDP-diacylglycerol--glycerol-3-phosphate 3-phosphatidyltransferase (pgs-1); EC 2.7.8.5
7. Water + PGP(14:0/16:1(9Z)) => PG(14:0/16:1(9Z)) + Phosphate; enzyme: Uncharacterized protein (F13D11.3)
8. PG(14:0/16:1(9Z)) + CDP-DG(20:0/20:4(5Z,8Z,11Z,14Z)) => Cytidine monophosphate + CL(14:0/16:1(9Z)/20:0/20:4(5Z,8Z,11Z,14Z)); enzyme: Probable cardiolipin synthase (CMP-forming) (crls-1)

## Linked pathways
Glycolysis via Dihydroxyacetone phosphate